One subsystem of Model Exported from COBRA Toolbox (emilpaulitz/PCM), a genome-scale metabolic model of an organism or community that the file does not name: 7 reactions and 7 genes.

1. 13-lipoperoxidase, EC 1.13.11.12
   O2, oxygen [chloroplast] + [FA0101] FA 18:3(9Z,12Z,15Z) [chloroplastMembrane] + 0.381372 prot_G00019 [chloroplast] => [FA0200] FA 18:3;O2 [(9Z,11E,15Z)-(13S)-Hydroperoxyoctadeca-9,11,15-trienoate] [chloroplastMembrane]
   Genes: ATN13_1G60500

2. Allene oxide synthase, EC 4.2.1.92
   [FA0200] FA 18:3;O2 [(9Z,11E,15Z)-(13S)-Hydroperoxyoctadeca-9,11,15-trienoate] [chloroplastMembrane] + 0.0252128 prot_G01218 [chloroplast] => [FA0200] FA 18:4;O [(9Z)-(13S)-12,13-Epoxyoctadeca-9,11,15-trienoate] [chloroplastMembrane] + H2O, water [chloroplast]
   Genes: ATN13_5G42190

3. Allene oxide cyclase, EC 5.3.99.6
   [FA0200] FA 18:4;O [(9Z)-(13S)-12,13-Epoxyoctadeca-9,11,15-trienoate] [chloroplastMembrane] + 0.0860222 prot_G00933 [chloroplast] => [FA0201] FA 18:4;O [(15Z)-12-Oxophyto-10,15-dienoate] [chloroplastMembrane]
   Genes: ATN13_3G34770

4. Allene oxide cyclase, EC 5.3.99.6
   [FA0200] FA 18:4;O [(9Z)-(13S)-12,13-Epoxyoctadeca-9,11,15-trienoate] [chloroplastMembrane] + 0.0854074 prot_G00774 [chloroplast] => [FA0201] FA 18:4;O [(15Z)-12-Oxophyto-10,15-dienoate] [chloroplastMembrane]
   Genes: ATN13_3G34780

5. Allene oxide cyclase, EC 5.3.99.6
   [FA0200] FA 18:4;O [(9Z)-(13S)-12,13-Epoxyoctadeca-9,11,15-trienoate] [chloroplastMembrane] + 0.0883037 prot_G00770 [chloroplast] => [FA0201] FA 18:4;O [(15Z)-12-Oxophyto-10,15-dienoate] [chloroplastMembrane]
   Genes: ATN13_3G34790

6. 13-lipoperoxidase, EC 1.13.11.12
   O2, oxygen [chloroplast] + [FA0101] FA 18:3(9Z,12Z,15Z) [chloroplastMembrane] + 0.382361 prot_G00404 [chloroplast] => [FA0200] FA 18:3;O2 [(9Z,11E,15Z)-(13S)-Hydroperoxyoctadeca-9,11,15-trienoate] [chloroplastMembrane]
   Genes: ATN13_1G65130

7. 13-lipoperoxidase, EC 1.13.11.12
   O2, oxygen [chloroplast] + [FA0101] FA 18:3(9Z,12Z,15Z) [chloroplastMembrane] + 0.372144 prot_G00739 [chloroplast] => [FA0200] FA 18:3;O2 [(9Z,11E,15Z)-(13S)-Hydroperoxyoctadeca-9,11,15-trienoate] [chloroplastMembrane]
   Genes: ATN13_3G41170

Subsystem: oxylipin metabolism